Pathway: Biosynthesis of secondary metabolites - Burkholderia pseudomallei BPC006 (part 1 of 2)
KEGG pathway bpq01110
Organism: Burkholderia pseudomallei BPC006 (Prokaryotes > Bacteria > Betaproteobacteria > Burkholderia)
Genes are placed on KEGG's reference pathway by orthology. The organism may not use every step.
Only part of this genome's gene assignments is listed here.
Class: Pathway map

## Glyoxylate cycle (module M00012, complete in this genome)
Step 1: Acetyl-CoA + Oxaloacetate <=> Citrate. Citrate + CoA <=> Acetyl-CoA + H2O + Oxaloacetate (R00351, EC 2.3.3.1, 2.3.3.5). Catalysed by citrate synthase: BPC006_I0935; 2-methylcitrate synthase: BPC006_II0276.
Step 2: Citrate <=> cis-Aconitate. Reaction R01325.
Step 3: cis-Aconitate <=> Isocitrate. Reaction R01900.
Step 4: Isocitrate <=> Glyoxylate. Reaction R00479.
Step 5: Acetyl-CoA + Glyoxylate <=> (S)-Malate. (S)-Malate + CoA <=> Acetyl-CoA + H2O + Glyoxylate (R00472, EC 2.3.3.9). Catalysed by malate synthase: BPC006_I2575.
Step 6: (S)-Malate <=> Oxaloacetate. (S)-Malate + NAD+ <=> Oxaloacetate + NADH + H+ (R00342, EC 1.1.1.37). Catalysed by malate dehydrogenase: BPC006_II2309.

## Leucine biosynthesis, 2-oxoisovalerate => 2-oxoisocaproate (module M00432, complete in this genome)
Step 1: 3-Methyl-2-oxobutanoic acid + Acetyl-CoA <=> alpha-Isopropylmalate. Reaction R01213.
Step 2: alpha-Isopropylmalate <=> (2R,3S)-3-Isopropylmalate. alpha-Isopropylmalate <=> 2-Isopropylmaleate + H2O (R03968, EC 4.2.1.33). Catalysed by 3-isopropylmalate/(R)-2-methylmalate dehydratase large subunit: BPC006_II2290. Then: (2R,3S)-3-Isopropylmalate <=> 2-Isopropylmaleate + H2O (R04001, EC 4.2.1.33). Catalysed by 3-isopropylmalate/(R)-2-methylmalate dehydratase large subunit: BPC006_II2290.
Step 3: (2R,3S)-3-Isopropylmalate => 4-Methyl-2-oxopentanoate. Reaction R04426 then R01652.

## dTDP-L-Rha biosynthesis, Glc-1P => dTDP-L-Rha (module M00793, complete in this genome)
Step 1: D-Glucose 1-phosphate <=> dTDP-glucose. Reaction R02328.
Step 2: dTDP-glucose <=> dTDP-4-oxo-6-deoxy-D-glucose. dTDP-glucose <=> dTDP-4-oxo-6-deoxy-D-glucose + H2O (R06513, EC 4.2.1.46). Catalysed by dTDP-glucose 4,6-dehydratase: BPC006_I3185.
Step 3: dTDP-4-oxo-6-deoxy-D-glucose <=> dTDP-4-dehydro-beta-L-rhamnose (R06514, EC 5.1.3.13). Catalysed by dTDP-4-dehydrorhamnose 3,5-epimerase: BPC006_I3183.
Step 4: dTDP-4-dehydro-beta-L-rhamnose <=> dTDP-L-rhamnose. Reaction R02777.

## Trehalose biosynthesis, D-glucose-1P => trehalose (module M00565, partly present)
Step 1: D-Glucose 1-phosphate <=> ADP-glucose. Reaction R00948.
Step 2: ADP-glucose <=> Amylose. Reaction R02421.
Step 3: Amylose <=> Starch (R02110, EC 2.4.1.18). Catalysed by 1,4-alpha-glucan branching enzyme: BPC006_I1613.
Step 4: Starch <=> Maltodextrin. Starch + n H2O <=> (n+1) Maltodextrin (R11261, EC 3.2.1.68). Catalysed by isoamylase: BPC006_I1612.
Step 5: Maltodextrin <=> 1-alpha-D-[(1->4)-alpha-D-Glucosyl](n-1)-alpha-D-glucopyranoside (R01824, EC 5.4.99.15). Catalysed by (1->4)-alpha-D-glucan 1-alpha-D-glucosylmutase: BPC006_I1609.
Step 6: 1-alpha-D-[(1->4)-alpha-D-Glucosyl](n-1)-alpha-D-glucopyranoside <=> alpha,alpha-Trehalose. 1-alpha-D-[(1->4)-alpha-D-Glucosyl](n-1)-alpha-D-glucopyranoside + H2O <=> alpha,alpha-Trehalose + Maltodextrin (R11256, EC 3.2.1.141). Catalysed by maltooligosyltrehalose trehalohydrolase: BPC006_I1611.

## Ornithine-ammonia cycle (module M00978, partly present)
Step 1: Ammonia <=> L-Glutamine. ATP + L-Glutamate + Ammonia <=> ADP + Orthophosphate + L-Glutamine (R00253, EC 6.3.1.2). Catalysed by glutamine synthetase: BPC006_I2733, BPC006_I2754, BPC006_II0681.
Step 2: L-Glutamine <=> Carbamoyl phosphate. Reaction R00575.
Step 3: Carbamoyl phosphate <=> L-Citrulline. Carbamoyl phosphate + L-Ornithine <=> Orthophosphate + L-Citrulline (R01398, EC 2.1.3.3). Catalysed by ornithine carbamoyltransferase: BPC006_I0909.
Step 4: L-Citrulline <=> N-(L-Arginino)succinate. ATP + L-Citrulline + L-Aspartate <=> AMP + Diphosphate + N-(L-Arginino)succinate (R01954, EC 6.3.4.5). Catalysed by argininosuccinate synthase: BPC006_I0301, BPC006_I2063.
Step 5: N-(L-Arginino)succinate <=> L-Arginine. N-(L-Arginino)succinate <=> Fumarate + L-Arginine (R01086, EC 4.3.2.1). Catalysed by argininosuccinate lyase: BPC006_I1057, BPC006_I2064, BPC006_I2070, BPC006_I2605.
Step 6: L-Arginine <=> CO2 + Ammonia. Reaction R13308.

## C10-C20 isoprenoid biosynthesis, bacteria (module M00364, partly present)
Step 1: Dimethylallyl diphosphate + Isopentenyl diphosphate <=> Geranyl diphosphate. Dimethylallyl diphosphate + Isopentenyl diphosphate <=> Diphosphate + Geranyl diphosphate (R01658, EC 2.5.1.1). Catalysed by farnesyl diphosphate synthase: BPC006_II1628.
Step 2: Geranyl diphosphate + Isopentenyl diphosphate <=> trans,trans-Farnesyl diphosphate. Geranyl diphosphate + Isopentenyl diphosphate <=> Diphosphate + trans,trans-Farnesyl diphosphate (R02003, EC 2.5.1.10). Catalysed by farnesyl diphosphate synthase: BPC006_II1628.
Step 3: trans,trans-Farnesyl diphosphate + Isopentenyl diphosphate <=> Geranylgeranyl diphosphate. Reaction R02061.

## Further reactions
3-Oxo-OPC8-CoA <=> OPC6-CoA. OPC6-CoA + Acetyl-CoA <=> CoA + 3-Oxo-OPC8-CoA (R07891, EC 2.3.1.16). Catalysed by acetyl-CoA acyltransferase: BPC006_I0684.
3-Oxo-OPC6-CoA <=> OPC4-CoA. OPC4-CoA + Acetyl-CoA <=> CoA + 3-Oxo-OPC6-CoA (R07895, EC 2.3.1.16). Catalysed by acetyl-CoA acyltransferase: BPC006_I0684.
3-Oxo-OPC4-CoA <=> (+)-7-Isojasmonic acid CoA. (+)-7-Isojasmonic acid CoA + Acetyl-CoA <=> CoA + 3-Oxo-OPC4-CoA (R07899, EC 2.3.1.16). Catalysed by acetyl-CoA acyltransferase: BPC006_I0684.
Acetyl-CoA <=> Acetoacetyl-CoA. 2 Acetyl-CoA <=> CoA + Acetoacetyl-CoA (R00238, EC 2.3.1.16, 2.3.1.9). Catalysed by acetyl-CoA C-acetyltransferase: BPC006_I0071, BPC006_I0403, BPC006_I2241, BPC006_I2247, BPC006_I2374; acetyl-CoA acyltransferase: BPC006_I0684.
Pyruvate <=> (S)-2-Acetolactate. (S)-2-Acetolactate + CO2 <=> 2 Pyruvate (R00226, EC 2.2.1.6). Catalysed by acetolactate synthase I/II/III large subunit: BPC006_I4040.
3-Methyl-2-oxobutanoic acid <=> L-Valine. L-Valine + 2-Oxoglutarate <=> 3-Methyl-2-oxobutanoic acid + L-Glutamate (R01214, EC 2.6.1.42). Catalysed by branched-chain amino acid aminotransferase: BPC006_I0824, BPC006_II2421.
2-Oxobutanoate <=> (S)-2-Aceto-2-hydroxybutanoate. Pyruvate + 2-Oxobutanoate <=> (S)-2-Aceto-2-hydroxybutanoate + CO2 (R08648, EC 2.2.1.6). Catalysed by acetolactate synthase I/II/III large subunit: BPC006_I4040.
(S)-3-Methyl-2-oxopentanoic acid <=> L-Isoleucine. L-Isoleucine + 2-Oxoglutarate <=> (S)-3-Methyl-2-oxopentanoic acid + L-Glutamate (R02199, EC 2.6.1.42). Catalysed by branched-chain amino acid aminotransferase: BPC006_I0824, BPC006_II2421.
N-(5'-Phospho-D-1'-ribulosylformimino)-5-amino-1-(5''-phospho-D-ribosyl)-4-imidazolecarboxamide <=> D-erythro-1-(Imidazol-4-yl)glycerol 3-phosphate. N-(5'-Phospho-D-1'-ribulosylformimino)-5-amino-1-(5''-phospho-D-ribosyl)-4-imidazolecarboxamide + L-Glutamine <=> D-erythro-1-(Imidazol-4-yl)glycerol 3-phosphate + 1-(5'-Phosphoribosyl)-5-amino-4-imidazolecarboxamide + L-Glutamate (R04558, EC 4.3.2.10). Catalysed by imidazole glycerol-phosphate synthase subunit HisF: BPC006_I3771.
3-(Imidazol-4-yl)-2-oxopropyl phosphate <=> L-Histidinol phosphate. L-Histidinol phosphate + 2-Oxoglutarate <=> 3-(Imidazol-4-yl)-2-oxopropyl phosphate + L-Glutamate (R03243, EC 2.6.1.9). Catalysed by histidinol-phosphate aminotransferase: BPC006_I3776.
(S)-4-Amino-5-oxopentanoate <=> 5-Aminolevulinate. 5-Aminolevulinate <=> (S)-4-Amino-5-oxopentanoate (R02272, EC 5.4.3.8). Catalysed by glutamate-1-semialdehyde 2,1-aminomutase: BPC006_I3105.
5-Aminolevulinate <=> Porphobilinogen. 2 5-Aminolevulinate <=> Porphobilinogen + 2 H2O (R00036, EC 4.2.1.24). Catalysed by porphobilinogen synthase: BPC006_I3826.
Coproporphyrinogen III <=> Protoporphyrinogen IX. Coproporphyrinogen III + 2 S-Adenosyl-L-methionine <=> Protoporphyrinogen IX + 2 CO2 + 2 L-Methionine + 2 5'-Deoxyadenosine (R06895, EC 1.3.98.3). Catalysed by oxygen-independent coproporphyrinogen III oxidase: BPC006_I3138.
2-Phosphoglycolate <=> Glycolate. 2-Phosphoglycolate + H2O <=> Glycolate + Orthophosphate (R01334, EC 3.1.3.18). Catalysed by phosphoglycolate phosphatase: BPC006_I2900.
Hydrogen peroxide <=> Oxygen. 2 Hydrogen peroxide <=> Oxygen + 2 H2O (R00009, EC 1.11.1.6). Catalysed by catalase: BPC006_II2941.
Glycine <=> L-Serine. 5,10-Methylenetetrahydrofolate + Glycine + H2O <=> Tetrahydrofolate + L-Serine (R00945, EC 2.1.2.1). Catalysed by glycine hydroxymethyltransferase: BPC006_I3279, BPC006_II0785.
Hydroxypyruvate <=> D-Glycerate. D-Glycerate + NAD+ <=> Hydroxypyruvate + NADH + H+ (R01388, EC 1.1.1.81). Catalysed by glyoxylate/hydroxypyruvate/2-ketogluconate reductase: BPC006_I2910; glyoxylate/hydroxypyruvate reductase: BPC006_I0352.
Hydroxypyruvate <=> D-Glycerate. D-Glycerate + NADP+ <=> Hydroxypyruvate + NADPH + H+ (R01392, EC 1.1.1.79, 1.1.1.81). Catalysed by glyoxylate/hydroxypyruvate/2-ketogluconate reductase: BPC006_I2910; glyoxylate/hydroxypyruvate reductase: BPC006_I0352.
Glycine <=> Ammonia. Glycine + Tetrahydrofolate + NAD+ <=> 5,10-Methylenetetrahydrofolate + Ammonia + CO2 + NADH + H+ (R01221, EC 1.4.1.27). Catalysed by dihydrolipoyl dehydrogenase: BPC006_I1824, BPC006_I2708, BPC006_II3011.
Riboflavin <=> FMN. ATP + Riboflavin <=> ADP + FMN (R00549, EC 2.7.1.26). Catalysed by riboflavin kinase / FMN adenylyltransferase: BPC006_I0959.
FMN <=> FAD. ATP + FMN <=> Diphosphate + FAD (R00161, EC 2.7.7.2). Catalysed by riboflavin kinase / FMN adenylyltransferase: BPC006_I0959.
Demethylmenaquinol <=> Menaquinol. Demethylmenaquinol + S-Adenosyl-L-methionine <=> Menaquinol + S-Adenosyl-L-homocysteine (R09736, EC 2.1.1.163). Catalysed by demethylmenaquinone methyltransferase / 2-methoxy-6-polyprenyl-1,4-benzoquinol methylase: BPC006_I0669.
Chorismate <=> 4-Hydroxybenzoate. 4-Hydroxybenzoate + Pyruvate <=> Chorismate (R01302, EC 4.1.3.40). Catalysed by chorismate lyase: BPC006_I1217.
4-Hydroxy-3-polyprenylbenzoate <=> 2-Polyprenylphenol. 2-Polyprenylphenol + CO2 <=> 4-Hydroxy-3-polyprenylbenzoate (R04985, EC 4.1.1.98). Catalysed by 4-hydroxy-3-polyprenylbenzoate decarboxylase: BPC006_I3116.
2-Methoxy-6-all-trans-polyprenyl-1,4-benzoquinol <=> 5-Methoxy-2-methyl-3-(all-trans-polyprenyl)benzene-1,4-diol. S-Adenosyl-L-methionine + 2-Methoxy-6-all-trans-polyprenyl-1,4-benzoquinol <=> S-Adenosyl-L-homocysteine + 5-Methoxy-2-methyl-3-(all-trans-polyprenyl)benzene-1,4-diol (R09737, EC 2.1.1.201). Catalysed by demethylmenaquinone methyltransferase / 2-methoxy-6-polyprenyl-1,4-benzoquinol methylase: BPC006_I0669.
3,4-Dihydroxy-L-phenylalanine <=> 4,5-seco-Dopa. 3,4-Dihydroxy-L-phenylalanine + Oxygen <=> 4,5-seco-Dopa (R08836, EC 1.13.11.-). Catalysed by 4,5-DOPA dioxygenase extradiol: BPC006_I3673.
D-Fructose 6-phosphate <=> D-Mannose 6-phosphate. D-Mannose 6-phosphate <=> D-Fructose 6-phosphate (R00772, EC 5.3.1.8). Catalysed by mannose-1-phosphate guanylyltransferase / mannose-6-phosphate isomerase: BPC006_I0632, BPC006_I3341, BPC006_II2450.
D-Mannose 6-phosphate <=> D-Mannose 1-phosphate (R01818, EC 5.4.2.8). Catalysed by phosphomannomutase / phosphoglucomutase: BPC006_I3163.
D-Mannose 1-phosphate <=> GDP-mannose. GTP + D-Mannose 1-phosphate <=> Diphosphate + GDP-mannose (R00885, EC 2.7.7.13). Catalysed by mannose-1-phosphate guanylyltransferase / mannose-6-phosphate isomerase: BPC006_I0632, BPC006_I3341, BPC006_II2450.
Isopenicillin N <=> Penicillin N (R04147, EC 5.1.1.17). Catalysed by isopenicillin-N epimerase: BPC006_II1157.
D-Glyceraldehyde 3-phosphate + Pyruvate <=> 1-Deoxy-D-xylulose 5-phosphate. Pyruvate + D-Glyceraldehyde 3-phosphate <=> 1-Deoxy-D-xylulose 5-phosphate + CO2 (R05636, EC 2.2.1.7). Catalysed by 1-deoxy-D-xylulose-5-phosphate synthase: BPC006_II2360.
2-C-Methyl-D-erythritol 4-phosphate <=> 4-(Cytidine 5'-diphospho)-2-C-methyl-D-erythritol. 2-C-Methyl-D-erythritol 4-phosphate + CTP <=> 4-(Cytidine 5'-diphospho)-2-C-methyl-D-erythritol + Diphosphate (R05633, EC 2.7.7.60). Catalysed by 2-C-methyl-D-erythritol 4-phosphate cytidylyltransferase: BPC006_I2447.
4-(Cytidine 5'-diphospho)-2-C-methyl-D-erythritol <=> 2-Phospho-4-(cytidine 5'-diphospho)-2-C-methyl-D-erythritol. 4-(Cytidine 5'-diphospho)-2-C-methyl-D-erythritol + ATP <=> 2-Phospho-4-(cytidine 5'-diphospho)-2-C-methyl-D-erythritol + ADP (R05634, EC 2.7.1.148). Catalysed by 4-diphosphocytidyl-2-C-methyl-D-erythritol kinase: BPC006_I0577.
Anthranilate <=> Anthraniloyl-CoA. ATP + Anthranilate + CoA <=> AMP + Diphosphate + Anthraniloyl-CoA (R00982, EC 6.2.1.32). Catalysed by 2-aminobenzoate-CoA ligase: BPC006_II0699.
Anthraniloyl-CoA <=> 2-Methylquinolin-4-ol. Anthraniloyl-CoA + 2 Malonyl-CoA <=> 2-Methylquinolin-4-ol + 3 CO2 + 3 CoA (R12049, EC 2.3.1.-). Catalysed by acyl carrier protein: BPC006_I2889.
Indoleglycerol phosphate <=> Indole. Indoleglycerol phosphate <=> Indole + D-Glyceraldehyde 3-phosphate (R02340, EC 4.2.1.20). Catalysed by tryptophan synthase alpha chain: BPC006_II2279; tryptophan synthase beta chain: BPC006_II2281.
2-Polyprenylphenol <=> 2-Polyprenyl-6-hydroxyphenol. 2-Polyprenylphenol + Prephenate + Acceptor <=> 2-Polyprenyl-6-hydroxyphenol + Phenylpyruvate + CO2 + Reduced acceptor (R13439, EC 1.97.1.15). Catalysed by 2-(all-trans-polyprenyl)phenol 6-hydroxylase (prephenate) UbiU: BPC006_I2790; 2-(all-trans-polyprenyl)phenol 6-hydroxylase (prephenate) UbiV: BPC006_I2789.
5-Methoxy-2-methyl-3-(all-trans-polyprenyl)benzene-1,4-diol <=> 3-Demethylubiquinol. 5-Methoxy-2-methyl-3-(all-trans-polyprenyl)benzene-1,4-diol + Prephenate + Acceptor <=> 3-Demethylubiquinol + Phenylpyruvate + CO2 + Reduced acceptor (R13441, EC 1.97.1.15). Catalysed by 2-(all-trans-polyprenyl)phenol 6-hydroxylase (prephenate) UbiU: BPC006_I2790; 2-(all-trans-polyprenyl)phenol 6-hydroxylase (prephenate) UbiV: BPC006_I2789.
(2-Aminobenzoyl)acetyl-CoA <=> (2-Aminobenzoyl)acetate. (2-Aminobenzoyl)acetyl-CoA + H2O <=> (2-Aminobenzoyl)acetate + CoA (R11542, EC 3.1.2.32). Catalysed by 2-aminobenzoylacetyl-CoA thioesterase: BPC006_II0703.
LL-2,6-Diaminoheptanedioate <=> meso-2,6-Diaminoheptanedioate (R02735, EC 5.1.1.7). Catalysed by diaminopimelate epimerase: BPC006_I0194.
3-Dehydroquinate <=> 3-Dehydroshikimate. 3-Dehydroquinate <=> 3-Dehydroshikimate + H2O (R03084, EC 4.2.1.10). Catalysed by 3-dehydroquinate dehydratase II: BPC006_I3551.
5-O-(1-Carboxyvinyl)-3-phosphoshikimate <=> Chorismate. 5-O-(1-Carboxyvinyl)-3-phosphoshikimate <=> Chorismate + Orthophosphate (R01714, EC 4.2.3.5). Catalysed by chorismate synthase: BPC006_I1760.
L-4-Hydroxyphenylglycine + L-Arginine + L-Serine <=> Nocardicin G. 5 ATP + 3 L-4-Hydroxyphenylglycine + L-Arginine + L-Serine + H2O <=> 5 AMP + 5 Diphosphate + Nocardicin G + L-4-Hydroxyphenylglycyl-L-arginine (R10880). Catalysed by MbtH protein: BPC006_I1985.
Phosphoenolpyruvate <=> 3-Phosphonopyruvate (R00661, EC 5.4.2.9). Catalysed by phosphoenolpyruvate phosphomutase: BPC006_II0735.
3-Phosphonopyruvate <=> Phosphonoacetaldehyde. 3-Phosphonopyruvate <=> Phosphonoacetaldehyde + CO2 (R04053, EC 4.1.1.82). Catalysed by phosphonopyruvate decarboxylase: BPC006_II0734, BPC006_II0865.
L-Serine <=> O-Acetyl-L-serine. L-Serine + Acetyl-CoA <=> O-Acetyl-L-serine + CoA (R00586, EC 2.3.1.30). Catalysed by serine O-acetyltransferase: BPC006_II1804.
Anthranilate <=> N-(5-Phospho-D-ribosyl)anthranilate. N-(5-Phospho-D-ribosyl)anthranilate + Diphosphate <=> Anthranilate + 5-Phospho-alpha-D-ribose 1-diphosphate (R01073, EC 2.4.2.18). Catalysed by anthranilate phosphoribosyltransferase: BPC006_I3638.
Indoleglycerol phosphate <=> L-Tryptophan. L-Serine + Indoleglycerol phosphate <=> L-Tryptophan + D-Glyceraldehyde 3-phosphate + H2O (R02722, EC 4.2.1.20). Catalysed by tryptophan synthase alpha chain: BPC006_II2279; tryptophan synthase beta chain: BPC006_II2281.
L-Aspartate <=> beta-Alanine. L-Aspartate <=> beta-Alanine + CO2 (R00489, EC 4.1.1.11). Catalysed by aspartate 1-decarboxylase: BPC006_I1039.
O-Phospho-L-homoserine <=> L-Threonine. O-Phospho-L-homoserine + H2O <=> L-Threonine + Orthophosphate (R01466, EC 4.2.3.1). Catalysed by threonine synthase: BPC006_I2311.
Phenylpyruvate <=> L-Phenylalanine. L-Phenylalanine + 2-Oxoglutarate <=> Phenylpyruvate + L-Glutamate (R00694, EC 2.6.1.57, 2.6.1.9). Catalysed by histidinol-phosphate aminotransferase: BPC006_I3776; aromatic-amino-acid transaminase: BPC006_II0482.
Prephenate <=> L-Arogenate. Oxaloacetate + L-Arogenate <=> L-Aspartate + Prephenate (R01731, EC 2.6.1.57). Catalysed by aromatic-amino-acid transaminase: BPC006_II0482.
3-Dehydroshikimate <=> 3,4-Dihydroxybenzoate. 3-Dehydroshikimate <=> 3,4-Dihydroxybenzoate + H2O (R01627, EC 4.2.1.118). Catalysed by 3-dehydroshikimate dehydratase: BPC006_II0458.
L-Glutamate + L-Cysteine => gamma-L-Glutamyl-L-cysteine. ATP + L-Glutamate + L-Cysteine <=> ADP + Orthophosphate + gamma-L-Glutamyl-L-cysteine (R00894, EC 6.3.2.2). Catalysed by glutamate---cysteine ligase: BPC006_I0120, BPC006_I0474.
S-Farnesyl protein <=> Protein C-terminal S-farnesyl-L-cysteine. S-Farnesyl protein + H2O <=> Protein C-terminal S-farnesyl-L-cysteine + Peptide (R09845, EC 3.4.24.84). Catalysed by STE24 endopeptidase: BPC006_I2947.
Acetyl-CoA <=> Malonyl-CoA. ATP + Acetyl-CoA + HCO3- <=> ADP + Orthophosphate + Malonyl-CoA (R00742, EC 6.4.1.2). Catalysed by acetyl-CoA carboxylase, biotin carboxylase subunit: BPC006_I3553, BPC006_II0260; acetyl-CoA carboxylase carboxyl transferase subunit alpha: BPC006_I2639; acetyl-CoA carboxylase carboxyl transferase subunit beta: BPC006_II2278; acetyl-CoA carboxylase biotin carboxyl carrier protein: BPC006_I3552, BPC006_II0261.
Acetaldehyde <=> Acetate. Acetaldehyde + NAD+ + H2O <=> Acetate + NADH + H+ (R00710, EC 1.2.1.3). Catalysed by aldehyde dehydrogenase (NAD+): BPC006_I1073, BPC006_I2229.
Acetate <=> Acetyl-CoA. ATP + Acetate + CoA <=> AMP + Diphosphate + Acetyl-CoA (R00235, EC 6.2.1.1). Catalysed by acetyl-CoA synthetase: BPC006_I1586, BPC006_II0504, BPC006_II0874.
Propanoyl-CoA + Acetyl-CoA <=> 2-Methylacetoacetyl-CoA. Propanoyl-CoA + Acetyl-CoA <=> CoA + 2-Methylacetoacetyl-CoA (R00927, EC 2.3.1.16). Catalysed by acetyl-CoA acyltransferase: BPC006_I0684.
cis-beta-D-Glucosyl-2-hydroxycinnamate <=> cis-2-Hydroxycinnamate. cis-beta-D-Glucosyl-2-hydroxycinnamate + H2O <=> cis-2-Hydroxycinnamate + D-Glucose (R04998, EC 3.2.1.21). Catalysed by beta-glucosidase: BPC006_II2223.
Pyruvate <=> Phosphoenolpyruvate. ATP + Pyruvate + H2O <=> AMP + Phosphoenolpyruvate + Orthophosphate (R00199, EC 2.7.9.2). Catalysed by pyruvate, water dikinase: BPC006_I2513.
Pyruvate <=> Phosphoenolpyruvate. ATP + Pyruvate <=> ADP + Phosphoenolpyruvate (R00200, EC 2.7.1.40). Catalysed by pyruvate kinase: BPC006_I0831, BPC006_II0167.
Pyruvate <=> Acetyl-CoA. Pyruvate + CoA + NAD+ <=> Acetyl-CoA + CO2 + NADH + H+ (R00209, EC 1.2.1.104). Catalysed by dihydrolipoyl dehydrogenase: BPC006_I1824, BPC006_I2708, BPC006_II3011; pyruvate dehydrogenase E2 component (dihydrolipoyllysine-residue acetyltransferase): BPC006_I2709.
Oxaloacetate <=> Phosphoenolpyruvate. GTP + Oxaloacetate <=> GDP + Phosphoenolpyruvate + CO2 (R00431, EC 4.1.1.32). Catalysed by phosphoenolpyruvate carboxykinase (GTP): BPC006_I1521.
Oxaloacetate <=> Phosphoenolpyruvate. ITP + Oxaloacetate <=> IDP + Phosphoenolpyruvate + CO2 (R00726, EC 4.1.1.32). Catalysed by phosphoenolpyruvate carboxykinase (GTP): BPC006_I1521.
Sinapyl alcohol <=> Syringyl lignin (R03919, EC 1.11.1.21). Catalysed by catalase-peroxidase: BPC006_I3407.
L-Tyrosine <=> 3-(4-Hydroxyphenyl)pyruvate. L-Tyrosine + 2-Oxoglutarate <=> 3-(4-Hydroxyphenyl)pyruvate + L-Glutamate (R00734, EC 2.6.1.57, 2.6.1.9). Catalysed by histidinol-phosphate aminotransferase: BPC006_I3776; aromatic-amino-acid transaminase: BPC006_II0482.
Coniferyl alcohol <=> Guaiacyl lignin (R02596, EC 1.11.1.21). Catalysed by catalase-peroxidase: BPC006_I3407.
4-Coumaryl alcohol <=> p-Hydroxyphenyl lignin (R04007, EC 1.11.1.21). Catalysed by catalase-peroxidase: BPC006_I3407.
L-Valine <=> 3-Methyl-2-oxobutanoic acid. L-Valine + Pyruvate <=> 3-Methyl-2-oxobutanoic acid + L-Alanine (R01215, EC 2.6.1.66). Catalysed by alanine-synthesizing transaminase: BPC006_I2313.
2-Oxoglutarate <=> Succinyl-CoA. 2-Oxoglutarate + CoA + NAD+ <=> Succinyl-CoA + CO2 + NADH + H+ (R08549, EC 1.2.1.105). Catalysed by 2-oxoglutarate dehydrogenase E1 component: BPC006_I1822; dihydrolipoyl dehydrogenase: BPC006_I1824, BPC006_I2708, BPC006_II3011; 2-oxoglutarate dehydrogenase E2 component (dihydrolipoamide succinyltransferase): BPC006_I1823.
